Lysine biosynthesis in Gardnerella vaginalis
Subsystem of 2702.185 (emmamglass/bacterialvaginosis_interactions), a genome-scale metabolic model of Gardnerella vaginalis. It holds 3 reactions and 5 genes.
The model file names no subsystems; reactions are grouped by the subsystem or pathway that their identifiers have in BiGG, VMH, KEGG or MetaCyc, so a group may be only a fragment of its pathway.
Gene identifiers with a prefix, such as blo:BL1356, appear to be sequence matches in KEGG and can belong to other species.

reaction | equation | compartment | EC | gene rule | PMID
Udp-N-Acetylmuramoyl-L-Alanyl-D-Glutamate:(L)-Meso-2,6-Diaminoheptanedioate Gamma-Ligase (Adp-Forming) | meso-2,6-Diaminopimelate + UDP-N-acetylmuramoyl-L-alanyl-D-glutamate + ATP => UDP-N-acetylmuramoyl-L-alanyl-D-gamma-glutamyl-meso-2-6-diaminopimelate + ADP + Phosphate + H+ | cytosol | 6.3.2.13 | blo:BL1356 or pacd:EGX94_09825 | -
UDP-N-acetylmuramoyl-L-alanyl-D-glutamyl-meso-2,6-diaminopimeloyl-D-alanyl-D-alanine synthetase | Ala-Ala + ATP + UDP-N-acetylmuramoyl-L-alanyl-D-gamma-glutamyl-meso-2-6-diaminopimelate <=> UDP-N-acetylmuramoyl-L-alanyl-D-glutamyl-6-carboxy-L-lysyl-D-alanyl- D-alanine + ADP + Phosphate + H+ | cytosol | 6.3.2.10, 6.3.2.15 | gvg:HMPREF0421_20470 or kim:G3T16_04170 | -
N-Succinyl-LL-2,6-diaminoheptanedioate amidohydrolase | N-Succinyl-L-2,6-diaminopimelate + H2O <=> LL-2,6-Diaminopimelate + Succinate | cytosol | 3.5.1.18 | sgo:SGO_0459 | -